Glycine, serine and threonine metabolism in an organism or community that the file does not name
Subsystem of model_acaldus_new (ruirnunes/MicrobialCommunity), a genome-scale metabolic model of an organism or community that the file does not name. It holds 21 reactions and 26 genes.

- NADP+ + L-Homoserine <-> H+ + L-Aspartate 4-semialdehyde + NADPH in the inside. L-Homoserine + NADP+ <=> L-Aspartate 4-semialdehyde + NADPH + H+ (EC 1.1.1.3), encoded by AEK56961.
- NAD+ + L-Homoserine <-> H+ + L-Aspartate 4-semialdehyde + NADH in the inside. L-Homoserine + NAD+ <=> L-Aspartate 4-semialdehyde + NADH + H+ (EC 1.1.1.3), encoded by AEK56961.
- NADP+ + L-Aspartate 4-semialdehyde + Orthophosphate <-> H+ + 4-Phospho-L-aspartate + NADPH in the inside. L-Aspartate 4-semialdehyde + Orthophosphate + NADP+ <=> 4-Phospho-L-aspartate + NADPH + H+ (EC 1.2.1.11), encoded by AEK58824.
- L-Aspartate + ATP <-> ADP + 4-Phospho-L-aspartate in the inside. ATP + L-Aspartate <=> ADP + 4-Phospho-L-aspartate (EC 2.7.2.4), encoded by AEK59098.
- 2-Phospho-D-glycerate <-> 3-Phospho-D-glycerate in the inside. 2-Phospho-D-glycerate <=> 3-Phospho-D-glycerate (EC 5.4.2.12, 5.4.2.11), encoded by AEK57978 or AEK59315.
- NADP+ + L-Allothreonine <-> H+ + L-2-Amino-3-oxobutanoic acid + NADPH in the inside. L-Allothreonine + NADP+ <=> L-2-Amino-3-oxobutanoic acid + NADPH + H+ (EC 1.1.1.381), encoded by AEK57519.
- Aminoacetone + CO2 <-> L-2-Amino-3-oxobutanoic acid in the inside. Aminoacetone + CO2 <=> L-2-Amino-3-oxobutanoic acid (EC 1.1.1.381), encoded by AEK57519.
- ATP + L-Homoserine <-> ADP + O-Phospho-L-homoserine in the inside. ATP + L-Homoserine <=> ADP + O-Phospho-L-homoserine (EC 2.7.1.39), encoded by AEK59356.
- H2O + O-Phospho-L-homoserine <-> L-Threonine + Orthophosphate in the inside. O-Phospho-L-homoserine + H2O <=> L-Threonine + Orthophosphate (EC 4.2.3.1), encoded by AEK56962.
- L-Threonine <-> 2-Oxobutanoate + Ammonia in the inside. L-Threonine <=> 2-Oxobutanoate + Ammonia (EC 4.3.1.19), encoded by AEK57967.
- O-Phospho-L-serine + 2-Oxoglutarate <-> 3-Phosphonooxypyruvate + L-Glutamate in the inside. O-Phospho-L-serine + 2-Oxoglutarate <=> 3-Phosphonooxypyruvate + L-Glutamate (EC 2.6.1.52), encoded by AEK58036.
- D-Glycerate + NADP+ <-> H+ + NADPH + Hydroxypyruvate in the inside. D-Glycerate + NADP+ <=> Hydroxypyruvate + NADPH + H+ (EC 1.1.1.79, 1.1.1.81), encoded by AEK57134.
- Glycine + H2O + Oxygen <-> Glyoxylate + Ammonia + Hydrogen peroxide in the inside. Glycine + H2O + Oxygen <=> Glyoxylate + Ammonia + Hydrogen peroxide (EC 1.4.3.3, 1.4.3.19), encoded by AEK57948.
- H2O + O-Phospho-L-serine <-> L-Serine + Orthophosphate in the inside. O-Phospho-L-serine + H2O <=> L-Serine + Orthophosphate (EC 3.1.3.3), encoded by AEK59134.
- L-Serine + CDP-diacylglycerol <-> CMP + Phosphatidylserine in the inside. CDP-diacylglycerol + L-Serine <=> CMP + Phosphatidylserine (EC 2.7.8.8), encoded by AEK58410.
- Indoleglycerol phosphate + L-Serine <-> H2O + L-Tryptophan + D-Glyceraldehyde 3-phosphate in the inside. L-Serine + Indoleglycerol phosphate <=> L-Tryptophan + D-Glyceraldehyde 3-phosphate + H2O (EC 4.2.1.20), encoded by AEK58819 or AEK58820.
- Glycine + H2O + 5,10-Methylenetetrahydrofolate <-> L-Serine + Tetrahydrofolate in the inside. 5,10-Methylenetetrahydrofolate + Glycine + H2O <=> Tetrahydrofolate + L-Serine (EC 2.1.2.1), encoded by AEK57229.
- L-Serine <-> Ammonia + Pyruvate in the inside. L-Serine <=> Pyruvate + Ammonia (EC 4.3.1.19, 4.3.1.17), encoded by AEK57967.
- [Protein]-S8-aminomethyldihydrolipoyllysine + Tetrahydrofolate <-> Ammonia + Dihydrolipoylprotein + 5,10-Methylenetetrahydrofolate in the inside. [Protein]-S8-aminomethyldihydrolipoyllysine + Tetrahydrofolate <=> Dihydrolipoylprotein + 5,10-Methylenetetrahydrofolate + Ammonia (EC 2.1.2.10), encoded by AEK57560.
- Dihydrolipoylprotein + NAD+ <-> H+ + NADH + Lipoylprotein in the inside. Dihydrolipoylprotein + NAD+ <=> Lipoylprotein + NADH + H+ (EC 1.8.1.4), encoded by AEK57651 or AEK58925 or AEK58374 or AEK59136 or AEK57707 or AEK56929.
- Glycine + Lipoylprotein <-> [Protein]-S8-aminomethyldihydrolipoyllysine + CO2 in the inside. Glycine + Lipoylprotein <=> [Protein]-S8-aminomethyldihydrolipoyllysine + CO2 (EC 1.4.4.2), encoded by AEK57563 or AEK57562.

Genes: AEK56961, AEK57978, AEK59315, AEK57519, AEK59356, AEK57560, AEK57651, AEK58925, AEK58374, AEK59136, AEK57707, AEK56929, AEK58410, AEK58824, AEK58819, AEK58820, AEK57563, AEK57562, AEK57967, AEK57229, AEK56962, AEK58036, AEK57134, AEK57948, AEK59098, AEK59134